Recon3D_copy (cdanielmachado/fluxbound): O-Glycan biosynthesis
Organism: Homo sapiens
15 reactions and 23 genes.
The model file names no subsystems; reactions are grouped by the subsystem or pathway that their identifiers have in BiGG, VMH, KEGG or MetaCyc, so a group may be only a fragment of its pathway.

1. GalNAc transferase, Golgi apparatus
   Ser FSLASH Thr g + UDP-N-acetyl-D-galactosamine -> Tn antigen g + H+ + UDP  (golgi apparatus)
   Genes: GALNT8 or GALNT12 or GALNT1 or GALNT9 or GALNT4 or GALNT10 or GALNT13 or GALNT6 or GALNT15 or GALNT5 or GALNT10 or GALNT2 or GALNT7 or GALNT8 or GALNT14 or GALNT11 or GALNT3

2. Core 3 beta-GlcNAc-transferase, Golgi apparatus, EC 2.4.1.147
   Tn antigen g + UDP-N-acetyl-D-glucosamine -> Core3 g + H+ + UDP  (golgi apparatus)
   Genes: B3GNT6

3. Core 4 beta6-GalNAc-transferase, Golgi apparatus, EC 2.4.1.148
   Core3 g + UDP-N-acetyl-D-glucosamine -> Core4 g + H+ + UDP  (golgi apparatus)
   Genes: GCNT3

4. Core 6 beta-GlcNAc-transferase A, Golgi apparatus
   Tn antigen g + UDP-N-acetyl-D-glucosamine -> Core6 g + H+ + UDP  (golgi apparatus)
   Genes: GCNT1

5. N-acetylgalactosamine 4-beta-galactosyltransferase, Golgi apparatus
   Core6 g + UDPgalactose -> F1alpha + H+ + UDP  (golgi apparatus)

6. Core 7 alpha-GalNAc-transferase, Golgi apparatus
   Tn antigen g + UDP-N-acetyl-D-galactosamine -> Core7 g + H+ + UDP  (golgi apparatus)

7. N-acetylgalactosamine 3-beta-galactosyltransferase, Golgi apparatus, EC 2.4.1.122
   Tn antigen g + UDPgalactose -> T antigen (core 1) + H+ + UDP  (golgi apparatus)
   Genes: C1GALT1

8. Beta-galactoside alpha-2,3-sialyltransferase (T antigen)
   T antigen (core 1) + CMP-N-acetylneuraminate -> CMP + H+ + ST antigen g  (golgi apparatus)
   Genes: ST3GAL1 or ST3GAL1

9. Alpha-N-acetylgalactosaminide alpha-2,6-sialyltransferase
   CMP-N-acetylneuraminate + ST antigen g -> CMP + DsT antigen g + H+  (golgi apparatus)
   Genes: ST6GALNAC1

10. Alpha 1,4-N-acetylglucosaminyltransferase, Golgi apparatus
   T antigen (core 1) + UDP-N-acetyl-D-glucosamine -> GlcNAc-alpha-1,4-Core 1 + H+ + UDP  (golgi apparatus)
   Genes: A4GNT

11. Core 2 acetylglucosaminyltransferase, Golgi apparatus, EC 2.4.1.102
   T antigen (core 1) + UDP-N-acetyl-D-glucosamine -> Core2 g + H+ + UDP  (golgi apparatus)
   Genes: GCNT3 or GCNT1 or GCNT4

12. Alpha 1,4-N-acetylglucosaminyltransferase, Golgi apparatus
   Core2 g + UDP-N-acetyl-D-glucosamine -> GlcNAc-alpha-1,4-Core 2 + H+ + UDP  (golgi apparatus)
   Genes: A4GNT

13. Alpha-N-acetylgalactosaminide alpha-2,6-sialyltransferase, EC 2.4.99.3
   Tn antigen g + CMP-N-acetylneuraminate -> CMP + H+ + STn antigen g  (golgi apparatus)
   Genes: ST6GALNAC1

14. Core 5 alpha-GalNAc-transferase, Golgi apparatus
   Tn antigen g + UDP-N-acetyl-D-galactosamine -> Core5 g + H+ + UDP  (golgi apparatus)

15. N-acetylgalactosamine 3-alpha-galactosyltransferase, Golgi apparatus
   Tn antigen g + UDPgalactose -> Core8 g + H+ + UDP  (golgi apparatus)

Genes: A4GNT, B3GNT6, GCNT1, C1GALT1, ST6GALNAC1, ST3GAL1, GCNT3, GCNT4, GALNT8, GALNT12, GALNT1, GALNT9, GALNT4, GALNT10, GALNT13, GALNT6, GALNT15, GALNT5, GALNT2, GALNT7, GALNT14, GALNT11, GALNT3